Citric Acid Cycle in an organism or community that the file does not name
Subsystem of SRR9205802.asm1 (Gibbons-Lab/2021_microbiome_course_data), a genome-scale metabolic model of an organism or community that the file does not name. It holds 12 reactions and 12 genes.
The model file names no subsystems; reactions are grouped by the subsystem or pathway that their identifiers have in BiGG, VMH, KEGG or MetaCyc, so a group may be only a fragment of its pathway.

reaction | equation | compartment | EC | gene rule | PMID
Aconitate hydratase | Citrate <=> Isocitrate | cytosol | 4.2.1.3 | k141_29_26 or (k141_29_25 and k141_29_26) | -
Aconitase (half-reaction B, Isocitrate hydro-lyase) | Cis-Aconitate + H2O <=> Isocitrate | cytosol | 4.2.1.3 | k141_29_26 | -
Isocitrate dehydrogenase (NADP) | Isocitrate + NADP+ <=> 2-Oxoglutarate + CO2 + NADPH | cytosol | 1.1.1.42 | k141_29_28 | -
2-Oxogluterate dehydrogenase | 2-Oxoglutarate + CoA + NAD+ => CO2 + NADH + Succinyl-CoA | cytosol | 1.2.1.52, 1.2.4.2, 1.8.1.4, 2.3.1.61 | k141_35_54 or k141_6_46 or (k141_35_54 and k141_6_46) | -
MNXR84838 | 2-Oxoglutarate + CoA + 2 Oxidized ferredoxin => CO2 + 2 Reduced ferredoxin + H+ + Succinyl-CoA | cytosol | - | k141_33_261 and k141_33_262 | -
Aconitase (half-reaction A, Citrate hydro-lyase) | Citrate <=> Cis-Aconitate + H2O | cytosol | 4.2.1.3 | k141_29_26 | -
FRD | FADH2 + Fumarate => FAD + Succinate | cytosol | 1.3.5.1 | k141_55_239 | -
Fumarate reductase | Fumarate + Menaquinol 8 => Menaquinone 8 + Succinate | cytosol | - | k141_3_105 or k141_55_239 or (k141_3_105 and k141_55_239) | -
Fumarate reductase | 2-Demethylmenaquinol 8 + Fumarate => 2-Demethylmenaquinone 8 + Succinate | cytosol | 1.3.99.1 | k141_3_105 or k141_55_239 or (k141_3_105 and k141_55_239) | -
Fumarase | Fumarate + H2O <=> L-Malate | cytosol | 4.2.1.2 | k141_35_50 or k141_55_320 | -
Malate dehydrogenase | L-Malate + NAD+ <=> H+ + NADH + Oxaloacetate | cytosol | 1.1.1.299, 1.1.1.37 | k141_55_212 | -
Succinate dehydrogenase | FADH2 + Fumarate => FAD + Succinate | cytosol | 1.3.5.1 | k141_3_105 or k141_55_239 | -